AGORA2 Acinetobacter baumannii AB 1650 8: Beta-alanine metabolism
Organism: Acinetobacter baumannii AB 1650 8
5 reactions and 11 genes.

1. Aminobutyraldehyde Dehydrogenase, EC 1.2.1.-, 1.2.1.19, 1.2.1.3
   4-Aminobutanal + H2O + NAD+ → 4-Aminobutanoate + 2 H+ + NADH  (cytosol)
   Genes: (B746_RS0108275 or B746_RS0114760 or B746_RS0106760 or B746_RS0118080 or B746_RS0116725 or B746_RS0110090 or B746_RS0107175 or B746_RS0101120) or B746_RS0107150

2. 4-Aminobutyraldehyde:nad[c]+ oxidoreductase, EC 1.2.1.3
   4-Aminobutanal + H2O + NADP+ ⇌ 4-Aminobutanoate + 2 H+ + NADPH  (cytosol)
   Genes: B746_RS0114760 or B746_RS0108275 or B746_RS0106760 or B746_RS0118080 or B746_RS0116725 or B746_RS0110090 or B746_RS0107175 or B746_RS0101120

3. Aspartate 1-Decarboxylase, EC 4.1.1.11, 4.1.1.15
   L-aspartate + H+ → beta-alanine + CO2  (cytosol)
   Genes: 1221250.3.1060.peg

4. B-alanine-pyruvate aminotransferase, EC 2.6.1.18
   beta-alanine + Pyruvate ⇌ L-alanine + 3-oxopropanoate  (cytosol)
   Genes: B746_RS0105205

5. Beta-Aminopropion Aldehyde:NAD+ Oxidoreductase
   beta-Aminopropion aldehyde + H2O + NAD+ → beta-alanine + 2 H+ + NADH  (cytosol)
   Genes: B746_RS0106760 or B746_RS0114760 or B746_RS0108275 or B746_RS0116725 or B746_RS0118080 or B746_RS0101120 or B746_RS0107175 or B746_RS0110090